Streptomycin biosynthesis - Rhodococcoides fascians PBTS 2
KEGG pathway rhs00521
Organism: Rhodococcoides fascians PBTS 2 (Prokaryotes > Bacteria > Actinomycetota > Rhodococcoides)
Genes are placed on KEGG's reference pathway by orthology. The organism may not use every step.
Class: Metabolism > Biosynthesis of other secondary metabolites

Streptomycin is an aminocyclitol-aminoglycoside antibiotic produced by Streptomyces griseus. Streptomycin consists of aminocyclitol (streptidine), 6-deoxyhexose (streptose), and N-methyl-L-glucosamine moieties, which are formed by independent biosynthetic pathways. All of the moieties are derived from D-glucose. The streptidine moiety is synthesized via myo-inositol, which is then oxidized at C-1 and transaminated to give scyllo-inosamine. After phosphorylation, the compound is transamidinated by arginine. The same procedure is repeated at the C-3 position. The streptose moiety is made from D-glucose via a dTDP-glucose pathway. The exact biosynthetic route for the N-methyl-L-glucosamine moiety is unknown, though the biosynthetic gene cluster have been proposed.

## dTDP-L-Rha biosynthesis, Glc-1P => dTDP-L-Rha (module M00793, complete in this genome)
(1) D-Glucose 1-phosphate => dTDP-glucose. dTTP + D-Glucose 1-phosphate <=> Diphosphate + dTDP-glucose (R02328, EC 2.7.7.24). Catalysed by glucose-1-phosphate thymidylyltransferase: rmlA_1 (A3Q41_01317), rmlA_2 (A3Q41_02131).
(2) dTDP-glucose => dTDP-4-oxo-6-deoxy-D-glucose. dTDP-glucose <=> dTDP-4-oxo-6-deoxy-D-glucose + H2O (R06513, EC 4.2.1.46). Catalysed by dTDP-glucose 4,6-dehydratase: rmlB_1 (A3Q41_01311), rmlB_2 (A3Q41_02130).
(3) dTDP-4-oxo-6-deoxy-D-glucose <=> dTDP-4-dehydro-beta-L-rhamnose (R06514, EC 5.1.3.13). Catalysed by dTDP-4-dehydrorhamnose 3,5-epimerase: rmlC_1 (A3Q41_01318), rmlC_2 (A3Q41_02132).
(4) dTDP-4-dehydro-beta-L-rhamnose => dTDP-L-rhamnose. dTDP-L-rhamnose + NADP+ <=> dTDP-4-dehydro-beta-L-rhamnose + NADPH + H+ (R02777, EC 1.1.1.133). Catalysed by dTDP-4-dehydrorhamnose reductase: rmlD (A3Q41_03361).

## Further reactions
  D-Glucose 1-phosphate <=> D-Glucose 6-phosphate (R08639, EC 5.4.2.2). Catalysed by phosphoglucomutase: pgm (A3Q41_03469).
  D-Glucose 6-phosphate <=> 1D-myo-Inositol 3-phosphate (R07324, EC 5.5.1.4). Catalysed by myo-inositol-1-phosphate synthase: ino1 (A3Q41_01606).
  1D-myo-Inositol 3-phosphate => myo-Inositol. 1D-myo-Inositol 3-phosphate + H2O <=> myo-Inositol + Orthophosphate (R01187, EC 3.1.3.25). Catalysed by myo-inositol-1(or 4)-monophosphatase: suhB (A3Q41_03791), impA (A3Q41_04230).
  D-Glucose => D-Glucose 6-phosphate. ATP + D-Glucose <=> ADP + D-Glucose 6-phosphate (R00299, EC 2.7.1.2). Catalysed by glucokinase: nanK_1 (A3Q41_01956), glkA (A3Q41_04324).

## Compounds on the reference map, across all species
D-Glucose; D-Glucose 6-phosphate; D-Glucose 1-phosphate; myo-Inositol; Streptomycin; dTDP-4-dehydro-beta-L-rhamnose; 2,4,6/3,5-Pentahydroxycyclohexanone; dTDP-glucose; Streptidine 6-phosphate; Streptomycin 6-phosphate; 1-Amino-1-deoxy-scyllo-inositol; Dihydrostreptomycin 6-phosphate; 1-Amino-1-deoxy-scyllo-inositol 4-phosphate; 1-Guanidino-1-deoxy-scyllo-inositol 4-phosphate; 1D-1-Guanidino-3-amino-1,3-dideoxy-scyllo-inositol; dTDP-L-rhamnose; dTDP-L-dihydrostreptose; 1D-myo-Inositol 3-phosphate; 1-Guanidino-1-deoxy-scyllo-inositol; 1D-1-Guanidino-1-deoxy-3-dehydro-scyllo-inositol; O-(1->4)-alpha-L-Dihydrostreptosyl-streptidine 6-phosphate; NDP-N-methyl-L-glucosamine; N1-Amidinostreptamine 6-phosphate; dTDP-4-oxo-6-deoxy-D-glucose

## Modules complete in this genome
  dTDP-L-Rha biosynthesis, Glc-1P => dTDP-L-Rha (M00793)

## Related pathways
  Polyketide sugar unit biosynthesis
